One subsystem of carve_gram_Btheta (inestm28/BioinformaticsDissertation2022), a genome-scale metabolic model of an organism or community that the file does not name: 5 reactions and 5 genes.
The model file names no subsystems; reactions are grouped by the subsystem or pathway that their identifiers have in BiGG, VMH, KEGG or MetaCyc, so a group may be only a fragment of its pathway.

- Cadmium [cytosol] + H+ [periplasm] => Cadmium [extracellular space] + H+ [cytosol]. Cadmium  Cd2  transport out via proton antiport  cytosolexternal, encoded by WP_008763619.1 and WP_011109046.1 and WP_011109388.1.
- Cadmium [periplasm] + H+ [periplasm] => Cadmium [extracellular space] + H+ [cytosol]. Cadmium  Cd2  transport out via proton antiport  periplasmexternal, encoded by WP_008763619.1 and WP_011109046.1 and WP_011109388.1.
- Copper [cytosol] + H+ [periplasm] + Potassium [periplasm] => Copper [periplasm] + H+ [cytosol] + Potassium [cytosol]. Copper  Cu2  transport out via proton antiport  periplasm, encoded by WP_008765023.1.
- H+ [periplasm] + Zinc [cytosol] => H+ [cytosol] + Zinc [extracellular space]. Zinc  Zn2  transport out via proton antiport  cytosolexternal, encoded by (WP_008763619.1 and WP_011109046.1 and WP_011109388.1) or (WP_011109045.1 and WP_011109046.1 and WP_011109388.1).
- H+ [periplasm] + Zinc [periplasm] => H+ [cytosol] + Zinc [extracellular space]. Zinc  Zn2  transport out via proton antiport  periplasmexternal, encoded by (WP_008763619.1 and WP_011109046.1 and WP_011109388.1) or (WP_011109045.1 and WP_011109046.1 and WP_011109388.1).

Genes: WP_008763619.1, WP_011109046.1, WP_011109388.1, WP_008765023.1, WP_011109045.1

Subsystem: Heavy Metal Tolerance